Cardiolipin Biosynthesis CL(15:1(9Z)/16:0/18:1(9Z)/23:1(9Z)) (PW012338)

Organism: Saccharomyces cerevisiae S288C
Source: YMDB

Reactions of these enzymes among the pathway's metabolites:
1. PA(15:1(9Z)/16:0) + Hydrogen Ion + Cytidine triphosphate => Pyrophosphate + CDP-DG(15:1(9Z)/16:0); enzyme: Phosphatidate cytidylyltransferase (CDS1), Phosphatidate cytidylyltransferase, mitochondrial (TAM41)
2. CDP-DG(15:1(9Z)/16:0) + Glycerol 3-phosphate => PGP(15:1(9Z)/16:0) + Hydrogen Ion + Cytidine monophosphate; enzyme: CDP-diacylglycerol--glycerol-3-phosphate 3-phosphatidyltransferase (PGS1)
3. PGP(15:1(9Z)/16:0) + Water => Phosphate + PG(15:1(9Z)/16:0); enzyme: Phosphatidylglycerophosphatase GEP4, mitochondrial (GEP4)
4. PG(15:1(9Z)/16:0) + CDP-DG(18:1(9Z)/23:1(9Z)) => Cytidine monophosphate + Hydrogen Ion + CL(15:1(9Z)/16:0/18:1(9Z)/23:1(9Z)); enzyme: Cardiolipin synthase (CRD1)
5. CL(15:1(9Z)/16:0/18:1(9Z)/23:1(9Z)) => 1-MLCL(0:0/16:0/16:0/16:0); enzyme: Cld1p (N1P9W4)
6. 2-MLCL(16:0/16:0/16:0/0:0) => CL(15:1(9Z)/16:0/18:1(9Z)/23:1(9Z)); enzyme: Taz1p (N1NWI7)

Proteins:
Probable 1-acyl-sn-glycerol-3-phosphate acyltransferase (SLC1, YDL052C, P33333); Glycerol-3-phosphate O-acyltransferase 1 (GPT1, YBL011W, P32784); Glycerol-3-phosphate O-acyltransferase 2 (GPT2, YKR067W, P36148); Lysophospholipid acyltransferase (ALE1, YOR175C, Q08548); CDP-diacylglycerol--glycerol-3-phosphate 3-phosphatidyltransferase (PGS1, YCL004W, P25578); Phosphatidate cytidylyltransferase (CDS1, YBR029C, P38221); Cardiolipin synthase (CRD1, YDL142C, Q07560); Lipase 5 (TGL5, YOR081C, Q12043); Lipase 4 (TGL4, YKR089C, P36165); Phosphatidylglycerophosphatase GEP4, mitochondrial (GEP4, YHR100C, P38812); Taz1p (N1NWI7); Cld1p (N1P9W4); Mitochondrial distribution and morphology protein 35 (MDM35, YKL053C-A, O60200); Mitochondrial distribution and morphology protein 10 (MDM10, YAL010C, P18409); Maintenance of mitochondrial morphology protein 1 (MMM1, YLL006W, P41800); Mitochondrial distribution and morphology protein 34 (MDM34, YGL219C, P53083); Phosphatidate cytidylyltransferase, mitochondrial (TAM41, YGR046W, P53230); Protein UPS1, mitochondrial (UPS1, YLR193C, Q05776); Lysophosphatidic acid:oleoyl-CoA acyltransferase 1 (LOA1, YPR139C, Q06508); Mitochondrial distribution and morphology protein 12 (MDM12, YOL009C, Q92328)

Metabolites:
Coenzyme A; Glycerol 3-phosphate; Pyrophosphate; LPA(16:0/0:0); Cytidine triphosphate; Palmityl-CoA; Dihydroxyacetone phosphate; Cytidine monophosphate; NADPH; NADP; hexadec-2-enoyl-CoA; palmitoyl-CoA; hydron; water; phosphate; PA(16:0/16:1(9Z)); CL(15:1(9Z)/16:0/18:1(9Z)/23:1(9Z)); 1-MLCL(0:0/16:0/16:0/16:0); 2-MLCL(16:0/16:0/16:0/0:0); CDP-DG(15:1(9Z)/16:0); CDP-DG(18:1(9Z)/23:1(9Z)); PA(15:1(9Z)/16:0); PGP(15:1(9Z)/16:0); PG(15:1(9Z)/16:0); Glycerone phosphate